AGORA2 Streptococcus mutans SM6: Unassigned
Organism: Streptococcus mutans SM6
4 reactions and 9 genes.

- H+ + Oxaloacetate => CO2 + Pyruvate in the cytosol. Oxaloacetate Decarboxylase (EC 1.1.1.38, 1.1.1.40, 4.1.1.-, 4.1.1.3), encoded by SMU82_RS00895 or SMU82_RS00865 or SMU82_RS00870 or (WP_050556465.1 or SMU82_RS04495). KEGG R00219; MetaNetX MNXR102097.
- ATP + D-glycerate => 3-Phospho-D-glycerate + ADP + H+ in the cytosol. ATP:(R)-Glycerate 3-Phosphotransferase Ec:2.7.1.31, encoded by (WP_002283725.1 or SMU82_RS00700) or SMU82_RS04575. MetaNetX MNXR2756.
- Isocitrate + NADP+ <=> oxalatosuccinate(3-) + H+ + NADPH in the cytosol. Isocitrate:NADP+ Oxidoreductase (Decarboxylating) Ec:1.1.1.42, encoded by SMU82_RS04175. KEGG R01899; MetaNetX MNXR105340.
- oxalatosuccinate(3-) + H+ => 2-Oxoglutarate + CO2 in the cytosol. Oxalosuccinate:NADP+ Oxidoreductase (Decarboxylating) Ec:1.1.1.42, encoded by SMU82_RS04175. KEGG R00268; MetaNetX MNXR105305.

Genes: SMU82_RS00895, SMU82_RS00865, SMU82_RS00870, WP_050556465.1, SMU82_RS04495, SMU82_RS04175, WP_002283725.1, SMU82_RS00700, SMU82_RS04575